AGORA2 Pseudomonas aeruginosa MPAO1 P1: Glutathione metabolism
Organism: Pseudomonas aeruginosa MPAO1 P1
12 reactions and 29 genes.
Reactions are grouped by the subsystem they have in other AGORA2 strains.

reaction | equation | compartment | EC | gene rule | PMID
Alanyl Aminopeptidase (Cys-Gly) | L-cysteinylglycine + H2O → L-cysteine + Glycine | cytoplasm | 3.4.11.1, 3.4.11.2, 3.4.11.23, 3.4.13.-, 3.4.13.18 | O1O_RS51600 or O1O_RS45175 or O1O_RS38435 or WP_003114412.1 or O1O_RS44290 or O1O_RS46380 or WP_003095918.1 | -
Gamma-Glutamylcysteine Synthetase | ATP + L-cysteine + L-glutamate → ADP + gamma-L-Glutamyl-L-cysteine + H+ + phosphate | cytoplasm | 6.3.2.2 | O1O_RS47630 or WP_003109990.1 | -
Glutathione Synthetase | ATP + gamma-L-Glutamyl-L-cysteine + Glycine → ADP + Reduced glutathione + H+ + phosphate | cytoplasm | 6.3.2.3 | WP_003100943.1 or O1O_RS56400 | -
Glutathione: 15-HPETE oxidoreductase | 15(S)-HPETE(1-) + 2 Reduced glutathione ⇌ Oxidized glutathione + H2O + (15S)-15-Hydroxy-5,8,11-cis-13-trans-eicosatetraenoate | cytoplasm | - | WP_003109429.1 or WP_003082631.1 or O1O_RS30570 or WP_003090910.1 | -
glutathione disulfide reductase | 2 Reduced glutathione + NADP+ ⇌ Oxidized glutathione + H+ + NADPH | cytoplasm | 1.8.1.7 | O1O_RS41810 or WP_003100366.1 | -
Glutathione Peroxidase | 2 Reduced glutathione + Hydrogen peroxide → Oxidized glutathione + 2 H2O | cytoplasm | 1.11.1.9 | WP_003082631.1 or O1O_RS30570 or WP_003090910.1 or WP_003109429.1 or WP_003082631.1 or O1O_RS30570 or WP_003090910.1 or WP_003109429.1 | -
(5-L-Glutamyl)-L-Amino-Acid 5-Glutamyltransferase (Cyclizing) | gamma-L-Glutamyl-L-cysteine → 5-oxoprolinate + L-cysteine | cytoplasm | 2.3.2.4 | WP_003112991.1 | -
5-Oxoproline Amidohydrolase (ATP-Hydrolysing) (Ir) | 5-oxoprolinate + ATP + 2 H2O → ADP + L-glutamate + H+ + phosphate | cytoplasm | 3.5.2.9 | WP_003112934.1 or WP_003082966.1 | -
(5-Glutamyl)-peptide:amino-acid 5-glutamyltransferase | L-3-Cyanoalanine + L-glutamate + H+ ⇌ gamma-Glutamyl-beta-cyanoalanine + H2O | cytoplasm | 2.3.2.2 | WP_003112970.1 or O1O_RS33485 or WP_003112648.1 or O1O_RS36860 or O1O_RS30825 or WP_003112380.1 | -
(5-Glutamyl)-peptide:amino-acid 5-glutamyltransferase | L-3-Cyanoalanine + L-glutamate + 2 H+ → gamma-Glutamyl-3-aminopropiononitrile + CO2 + H2O | cytoplasm | 2.3.2.2 | WP_003112970.1 or WP_003112648.1 or O1O_RS33485 or O1O_RS30825 or WP_003112380.1 or O1O_RS36860 | -
Gamma-glutamyltransferase | L-cysteinylglycine + L-glutamate → Reduced glutathione + H2O | cytoplasm | 2.3.2.2 | O1O_RS36860 or WP_003112380.1 or O1O_RS30825 or WP_003112970.1 or O1O_RS33485 or WP_003112648.1 | -
trypanothione:hydroperoxide oxidoreductase | N1,N8-Bis(glutathionyl)spermidine + Hydroperoxide ⇌ H2O + ROH + Trypanothione disulfide | cytoplasm | - | WP_003083605.1 or O1O_RS43375 or WP_003086262.1 | -

Genes: WP_003112970.1, O1O_RS33485, WP_003112648.1, O1O_RS36860, O1O_RS30825, WP_003112380.1, O1O_RS51600, O1O_RS45175, O1O_RS38435, WP_003114412.1, O1O_RS44290, O1O_RS46380, WP_003095918.1, O1O_RS47630, WP_003109990.1, WP_003109429.1, WP_003082631.1, O1O_RS30570, WP_003090910.1, O1O_RS41810, WP_003100366.1, WP_003100943.1, O1O_RS56400, WP_003112934.1, WP_003082966.1, WP_003083605.1, O1O_RS43375, WP_003086262.1, WP_003112991.1